GCF_964243945.1 (pascalaldo/bigg_models_data): Lipid Metabolism
Organism: an organism or community that the file does not name
3 reactions and 3 genes.
The model file names no subsystems; reactions are grouped by the subsystem or pathway that their identifiers have in BiGG, VMH, KEGG or MetaCyc, so a group may be only a fragment of its pathway.

- ATP + (R)-Glycerate → 3-Phospho-D-glycerate + ADP + H+ in the cytosol. Glycerate kinase, encoded by CLOINNGCF_964243945_00580.
- ATP + Glycerol → ADP + Glycerol 3-phosphate + H+ in the cytosol. Glycerol kinase (reversible), encoded by CLOINNGCF_964243945_03640.
- H2O + NAD+ ⇌ AMP + NMN + 2 H+ in the cytosol. NAD diphosphatase, peroxisomal, encoded by CLOINNGCF_964243945_16680.